SRR9220282.asm1 (Gibbons-Lab/2021_microbiome_course_data): Terpenoid backbone biosynthesis
Organism: an organism or community that the file does not name
7 reactions and 3 genes.
The model file names no subsystems; reactions are grouped by the subsystem or pathway that their identifiers have in BiGG, VMH, KEGG or MetaCyc, so a group may be only a fragment of its pathway.

1. Hydroxymethylglutaryl-CoA lyase, EC 4.1.3.4
   Hydroxymethylglutaryl CoA → Acetoacetate + Acetyl-CoA  (cytosol)

2. MECDPDH4E
   2-C-methyl-D-erythritol 2,4-cyclodiphosphate + Reduced ferredoxin + H+ ⇌ Oxidized ferredoxin + 1-hydroxy-2-methyl-2-(E)-butenyl 4-diphosphate + H2O  (cytosol)
   Genes: k141_23_66

3. 1-hydroxy-2-methyl-2-(E)-butenyl 4-diphosphate reductase (dmpp), EC 1.17.1.2
   1-hydroxy-2-methyl-2-(E)-butenyl 4-diphosphate + H+ + NADPH → Dimethylallyl diphosphate + H2O + NADP+  (cytosol)
   Genes: k141_65_61

4. 1-hydroxy-2-methyl-2-(E)-butenyl 4-diphosphate reductase (ipdp), EC 1.17.1.2
   1-hydroxy-2-methyl-2-(E)-butenyl 4-diphosphate + H+ + NADPH → H2O + Isopentenyl diphosphate + NADP+  (cytosol)
   Genes: k141_65_61

5. Geranylgeranyltranstransferase, EC 2.5.1.81
   Geranylgeranyl diphosphate + Isopentenyl diphosphate → All trans Pentaprenyl diphosphate + Diphosphate  (cytosol)
   Genes: k141_85_79

6. Trans pentaprenyltranstransferase, EC 2.5.1.-
   Isopentenyl diphosphate + All trans Pentaprenyl diphosphate → All trans Hexaprenyl diphosphate + Diphosphate  (cytosol)
   Genes: k141_85_79

7. 2C-methyl-D-erythritol 2,4 cyclodiphosphate dehydratase
   2-C-methyl-D-erythritol 2,4-cyclodiphosphate + NADPH → 1-hydroxy-2-methyl-2-(E)-butenyl 4-diphosphate + H2O + NADP+  (cytosol)
   Genes: k141_23_66

Genes: k141_65_61, k141_85_79, k141_23_66